EMBL GEMs Halomonas campaniensis LS21: Exchange and demand reactions
Organism: Halomonas campaniensis LS21
218 reactions.

Boundary reactions, extracellular space, both ways: D-Glucose; H2O; H+; 2-Phosphoglycolate; L-Leucine; 3 Hydroxyphenylacetic acid; 3-Hydroxypropanoate; L-alanine-D-glutamate-meso-2,6-diaminoheptanedioate; 4-Hydroxybenzaldehyde; 4-Hydroxybenzoate; 4-Hydroxyphenylacetaldehyde; L-Alanine; 4-Hydroxy-L-threonine; Chloride; L-alanine-D-glutamate-meso-2,6-diaminoheptanedioate-D-alanine; 5-Dehydro-D-gluconate; Dextrin; L-Arabinose; 4-Aminobutanoate; Acetoacetate; Acetaldehyde; N-Acetyl-D-glucosamine; Acetate; Choline; Phosphate; O-Acetyl-L-serine; Adenosine; Ammonium; Adenine; Acetamide; Agmatine; 2-Oxoglutarate; L-Malate; D-Alanyl-D-alanine; L-Asparagine; L-Cysteine; D-Alanine; L-Glutamine; Glycine; L-Serine; L-Threonine; L-Arginine; Allantoin; Cys-Gly; Maltose; Maltotriose; N-Acetyl-D-glucosamine(anhydrous)N-Acetylmuramic acid; D Arabinose; Fe3+; L-Lysine; Ornithine; L-Aspartate; Arsenite; Arsenate; Potassium; L-Proline; Cellobiose; Methanol; R R 2 3 Butanediol; Butanol; Butyrate (n-C4:0); Benzaldehyde; Benzoate; Calcium; Choline sulfate; N,N'-diacetylchitobiose; Citrate; Magnesium; Mn2+; Co2+; Zinc; Succinate; Formate; Cold adapted KDO(2)-lipid (A); Oxalate; CO2; Cu2+; Cu+; Cyanate; O2; L-Cystathionine; L-Glutamate; Cytidine; Diacetyl; Deoxyadenosine; Decanoate (n-C10:0); Deoxycytidine; Dodecanoate (n-C12:0); 2-Dehydro-3-deoxy-D-gluconate; D-Lactate; Dimethyl sulfide; Dimethyl sulfoxide; D-Serine; Deoxyuridine; Phosphoethanolamine KDO(2)-lipid (A); Hexadecanoate (n-C16:0); Hexadecenoate (n-C16:1); Octadecanoate (n-C18:0); Octadecenoate (n-C18:1); Tetradecanoate (n-C14:0); Ethanolamine; Ethanol; H2; Formaldehyde; Fe2+; Enterochelin; Fe-enterobactin; Formamide; D-Fructose; Fumarate; Sn-Glycero-3-phosphocholine; Sn-Glycero-3-phosphoethanolamine; Glycerophosphoglycerol; Sn-Glycero-3-phospho-1-inositol; Glycerophosphoserine; Reduced glutathione; D-Gluconate; D-Glucuronate 1-phosphate; D-Glucuronate; Glycerol 3-phosphate; Glycine betaine; Glycerol 2-phosphate; Glycolate; Glycerol; 4-Amino-4-deoxy-L-arabinose modified core oligosaccharide lipid A (G. metallireducens, variant 1); Oxidized glutathione; Hydrogen peroxide; Guanine; Hydrogen sulfide; 3-hydroxycinnamic acid; L-Histidine; L-Homoserine; 4-Hydroxyphenylacetate; 3-(3-hydroxy-phenyl)propionate; Hypoxanthine; Hexanoate (n-C6:0); Taurine; L-Isoleucine; Indole; Myo-Inositol; KDO(2)-lipid IV(A); Lactose; L-alanine-L-glutamate; L-Lactate; D-Malate; Maltoheptaose; Maltohexaose; Maltopentaose; Maltotetraose; D-Mannose 6-phosphate.

Boundary reactions, extracellular space, both ways: Two linked disacharide pentapeptide murein units (uncrosslinked, middle of chain); Two disacharide linked murein units, pentapeptide crosslinked tetrapeptide (A2pm->D-ala) (middle of chain); Three disacharide linked murein units (pentapeptide crosslinked tetrapeptide (A2pm->D-ala) tetrapeptide corsslinked tetrapeptide (A2pm->D-ala)) (middle of chain); Two disacharide linked murein units, tetrapeptide corsslinked tetrapeptide (A2pm->D-ala) (middle of chain); Three disacharide linked murein units (tetrapeptide crosslinked tetrapeptide (A2pm->D-ala) & tetrapeptide corsslinked tetrapeptide (A2pm->D-ala)) (middle of chain); Two linked disacharide pentapeptide and tetrapeptide murein units (uncrosslinked, middle of chain); Two linked disacharide tetrapeptide murein units (uncrosslinked, middle of chain); Two linked disacharide tetrapeptide and tripeptide murein units (uncrosslinked, middle of chain); Two linked disacharide pentapeptide and tripeptide murein units (uncrosslinked, middle of chain); Melibiose; L-Methionine; Molybdate; Undecaprenyl diphosphate; Nitrous oxide; Nicotinate; NMN; Nitrite; Nitrate; Nitric oxide; Uridine; Undecaprenyl diphosphate galactose-rhamnose-mannose-abequose-acetyl; Octanoate (n-C8:0); Phenylacetaldehyde; Phenylacetic acid; Propionate (n-C3:0); L-Prolinylglycine; Putrescine; Pyridoxamine; Pyridoxine; Pyruvate; Quinate; Sulfate; L-Tyrosine; L-Valine; Raffinose; Spermidine; Urea; D-Ribose; Salmochelin-S4-Fe-III; Salmochelin-S4; Sulfite; Sulfur; Sucrose; D-tartrate; Tetrathionate; Thiamin; Thymidine; Trimethylamine; Trimethylamine N-oxide; Toluene; Trehalose; Thiosulfate; Tetradecenoate (n-C14:1); Tyramine; Undecaprenyl phosphate; Uracil; Xanthine; Xanthosine; L-Xylulose.

Boundary reactions, cytosol, leaves the system: 2-Octaprenyl-6-hydroxyphenol; P-Cresol; 4-Hydroxy-benzyl alcohol; 5'-deoxyribose; Bis-molybdopterin guanine dinucleotide; Heme O; Lipoate (protein bound); (2R,4S)-2-methyl-2,3,3,4-tetrahydroxytetrahydrofuran; Siroheme.